AGORA2 Campylobacter jejuni subsp jejuni LMG 9872: Vitamin A metabolism
Organism: Campylobacter jejuni subsp jejuni LMG 9872
4 reactions and 4 genes.

1. Retinol Dehydrogenase (All-Trans), EC 1.1.1.1, 1.1.1.105
   Nicotinamide adenine dinucleotide + All-trans-Retinol ⇌ proton + Nicotinamide adenine dinucleotide - reduced + All-trans-Retinal  (cytosol)
   Genes: CJE89_RS06435

2. Retinol Isomerase (11-Cis), EC 5.2.1.7
   All-trans-Retinol ⇌ 11-cis-retinol  (cytosol)
   Genes: WP_002932563.1

3. Long-Chain-Alcohol O-Fatty-Acyltransferase, EC 2.3.1.75, 2.3.1.76, 2.3.1.135
   Palmitoyl-CoA (n-C16:0CoA) + 11-cis-retinol ⇌ 11-Cis-Retinyl-Palmitate + Coenzyme A  (cytosol)
   Genes: CJE89_RS03755 or WP_002933524.1

4. Acyl-CoA:retinol O-acyltransferase
   Acyl coenzyme A + All-trans-Retinol ⇌ Retinyl Ester + Coenzyme A + proton  (cytosol)
   Genes: CJE89_RS03755 or WP_002933524.1

Genes: CJE89_RS03755, WP_002933524.1, CJE89_RS06435, WP_002932563.1